Path2Models BMID000000140579: Reactions with no subsystem (part 4 of 6)
Organism: Acidiphilium multivorum (strain DSM 11245 / JCM 8867 / AIU301)
841 reactions and 737 genes.

reaction | equation | compartment | EC | gene rule | PMID
MNXR7463_i: Hg:NADP+ oxidoreductase | H(+) + mercury(0) + NADP(+) ⇌ Hg(2+) + NADPH | intracellular | 1.16.1.1 | MetaCyc_GI8V_222_MONOMER or MetaCyc_GI8V_2690_MONOMER or MetaCyc_GI8V_3524_MONOMER | -
MNXR20754_i | H(+) + phenylmercury acetate ⇌ Hg(2+) + benzene + acetate | intracellular | 4.99.1.2 | - | -
MNXR20224_i | acetate + ATP + a [citrate-lyase] (thiol form) ⇌ diphosphate(3-) + AMP + a [citrate-lyase] (acetyl form) | intracellular | 6.2.1.22 | - | -
MNXR19391_i | S-acetylphosphopantotheine(2-) + a [citrate-lyase] (thiol form) ⇌ D-pantetheine 4'-phosphate + a [citrate-lyase] (acetyl form) | intracellular | 2.3.1.49 | - | -
MNXR20228_i | oxaloacetate + a [citrate-lyase] (acetyl form) ⇌ a [citrate-lyase] (citryl form) | intracellular | 4.1.3.34 | - | -
MNXR20229_i | citrate + a [citrate-lyase] (acetyl form) ⇌ a [citrate-lyase] (citryl form) + acetate | intracellular | 2.8.3.10 | MetaCyc_GI8V_3104_MONOMER | -
MNXR20227_i | 6 H2O + a [citrate-lyase] (acetyl form) ⇌ 6 acetate + a [citrate-lyase] (thiol form) | intracellular | 3.1.2.16 | - | -
MNXR63860_i | H(+) + MoO2-molybdopterin cofactor + GTP ⇌ diphosphate(3-) + Mo(VI)-molybdopterin guanine dinucleotide | intracellular | 2.7.7.77 | MetaCyc_GI8V_4002_MONOMER or MetaCyc_GI8V_3996_MONOMER or MetaCyc_GI8V_1792_MONOMER or MetaCyc_GI8V_2103_MONOMER | -
MNXR63935_i | Dimethylallyl diphosphate + polynucleotide ⇌ diphosphate(3-) + a tRNA containing N6-dimethylallyladenosine | intracellular | 2.5.1.75 | MetaCyc_GI8V_3227_MONOMER | -
MNXR2015_i | diphosphate(3-) + AMP + linoleoyl-CoA(4-) ⇌ CoA + linoleate + ATP | intracellular | 6.2.1.3 | MetaCyc_GI8V_717_MONOMER or MetaCyc_GI8V_719_MONOMER or MetaCyc_GI8V_1217_MONOMER or MetaCyc_GI8V_1263_MONOMER or MetaCyc_GI8V_1270_MONOMER or MetaCyc_GI8V_1495_MONOMER or MetaCyc_GI8V_2735_MONOMER or MetaCyc_GI8V_2828_MONOMER or MetaCyc_GI8V_286_MONOMER or MetaCyc_GI8V_1226_MONOMER or MetaCyc_GI8V_1316_MONOMER | -
MNXR22988_i | diphosphate(3-) + AMP + acyl-CoA ⇌ CoA + ATP + oleate | intracellular | 6.2.1.3 | MetaCyc_GI8V_717_MONOMER or MetaCyc_GI8V_719_MONOMER or MetaCyc_GI8V_1217_MONOMER or MetaCyc_GI8V_1263_MONOMER or MetaCyc_GI8V_1270_MONOMER or MetaCyc_GI8V_1495_MONOMER or MetaCyc_GI8V_2735_MONOMER or MetaCyc_GI8V_2828_MONOMER or MetaCyc_GI8V_286_MONOMER or MetaCyc_GI8V_1226_MONOMER or MetaCyc_GI8V_1316_MONOMER | -
MNXR22237_i | H2O + an all-trans-retinyl ester ⇌ oleate + all-trans-retinol | intracellular | 3.1.1.1 | MetaCyc_GI8V_2_MONOMER | -
MNXR2010_i | diphosphate(3-) + AMP + oleoyl-CoA(4-) ⇌ CoA + ATP + oleate | intracellular | 6.2.1.3 | MetaCyc_GI8V_717_MONOMER or MetaCyc_GI8V_719_MONOMER or MetaCyc_GI8V_1217_MONOMER or MetaCyc_GI8V_1263_MONOMER or MetaCyc_GI8V_1270_MONOMER or MetaCyc_GI8V_1495_MONOMER or MetaCyc_GI8V_2735_MONOMER or MetaCyc_GI8V_2828_MONOMER or MetaCyc_GI8V_286_MONOMER or MetaCyc_GI8V_1226_MONOMER or MetaCyc_GI8V_1316_MONOMER | -
RXN66-480 | phytenate: C20H37O2 + ATP + CoA ⇌ phytenoyl-CoA: C41H68N7O17P3S + AMP + diphosphate(3-) | intracellular | - | MetaCyc_GI8V_717_MONOMER or MetaCyc_GI8V_719_MONOMER or MetaCyc_GI8V_1217_MONOMER or MetaCyc_GI8V_1263_MONOMER or MetaCyc_GI8V_1270_MONOMER or MetaCyc_GI8V_1495_MONOMER or MetaCyc_GI8V_2735_MONOMER or MetaCyc_GI8V_2828_MONOMER or MetaCyc_GI8V_286_MONOMER or MetaCyc_GI8V_1226_MONOMER or MetaCyc_GI8V_1316_MONOMER | -
MNXR22341_i | diphosphate(3-) + AMP + 3-[(3aS,4S,7aS)-7a-methyl-1,5-dioxo-octahydro-1H-inden-4-yl]propanoyl-CoA ⇌ CoA + ATP + 9,17-dioxo-1,2,3,4,10,19-hexanorandrostan-5-oate | intracellular | 6.2.1.3 | MetaCyc_GI8V_717_MONOMER or MetaCyc_GI8V_719_MONOMER or MetaCyc_GI8V_1217_MONOMER or MetaCyc_GI8V_1263_MONOMER or MetaCyc_GI8V_1270_MONOMER or MetaCyc_GI8V_1495_MONOMER or MetaCyc_GI8V_2735_MONOMER or MetaCyc_GI8V_2828_MONOMER or MetaCyc_GI8V_286_MONOMER or MetaCyc_GI8V_1226_MONOMER or MetaCyc_GI8V_1316_MONOMER | -
RXN66-484 | pristanate + CoA + ATP ⇌ pristanoyl-CoA + diphosphate(3-) + AMP | intracellular | - | MetaCyc_GI8V_717_MONOMER or MetaCyc_GI8V_719_MONOMER or MetaCyc_GI8V_1217_MONOMER or MetaCyc_GI8V_1263_MONOMER or MetaCyc_GI8V_1270_MONOMER or MetaCyc_GI8V_1495_MONOMER or MetaCyc_GI8V_2735_MONOMER or MetaCyc_GI8V_2828_MONOMER | -
MNXR55347_i | diphosphate(3-) + AMP + α-linolenoyl-CoA ⇌ CoA + ATP + alpha-linolenate | intracellular | 6.2.1.3 | MetaCyc_GI8V_717_MONOMER or MetaCyc_GI8V_719_MONOMER or MetaCyc_GI8V_1217_MONOMER or MetaCyc_GI8V_1263_MONOMER or MetaCyc_GI8V_1270_MONOMER or MetaCyc_GI8V_1495_MONOMER or MetaCyc_GI8V_2735_MONOMER or MetaCyc_GI8V_2828_MONOMER or MetaCyc_GI8V_286_MONOMER or MetaCyc_GI8V_1226_MONOMER or MetaCyc_GI8V_1316_MONOMER | -
MNXR55353_i | diphosphate(3-) + (Z)-15-tetracosenoyl-CoA + AMP ⇌ CoA + ATP + nervonate | intracellular | 6.2.1.3 | MetaCyc_GI8V_717_MONOMER or MetaCyc_GI8V_719_MONOMER or MetaCyc_GI8V_1217_MONOMER or MetaCyc_GI8V_1263_MONOMER or MetaCyc_GI8V_1270_MONOMER or MetaCyc_GI8V_1495_MONOMER or MetaCyc_GI8V_2735_MONOMER or MetaCyc_GI8V_2828_MONOMER or MetaCyc_GI8V_286_MONOMER or MetaCyc_GI8V_1226_MONOMER or MetaCyc_GI8V_1316_MONOMER | -
MNXR61858_i | diphosphate(3-) + AMP + a 2,3,4-saturated fatty acyl CoA ⇌ CoA + ATP + a 2,3,4-saturated fatty acid | intracellular | 6.2.1.3 | MetaCyc_GI8V_717_MONOMER or MetaCyc_GI8V_719_MONOMER or MetaCyc_GI8V_1217_MONOMER or MetaCyc_GI8V_1263_MONOMER or MetaCyc_GI8V_1270_MONOMER or MetaCyc_GI8V_1495_MONOMER or MetaCyc_GI8V_2735_MONOMER or MetaCyc_GI8V_2828_MONOMER or MetaCyc_GI8V_286_MONOMER or MetaCyc_GI8V_1226_MONOMER or MetaCyc_GI8V_1316_MONOMER | -
MNXR64144_i | H2O + fatty aldehyde + NAD(+) ⇌ 2 H(+) + NADH(2-) + a 2,3,4-saturated fatty acid | intracellular | 1.2.1.- | - | -
MNXR22348_i | NADH(2-) + H2O ⇌ (6S)-6beta-hydroxy-1,4,5,6-tetrahydronicotinamide adenine dinucleotide | intracellular | - | - | -
MNXR22349_i | NADH(2-) + H2O ⇌ (6R)-6beta-hydroxy-1,4,5,6-tetrahydronicotinamide adenine dinucleotide | intracellular | - | - | -
MNXR22320_i | H(+) + NADH(2-) + 3,24-dioxocholest-4-en-26-oyl-CoA ⇌ NAD(+) + 24-hydroxy-3-oxocholest-4-en-26-oyl-CoA | intracellular | 1.1.1.35 | MetaCyc_GI8V_6_MONOMER | -
MNXR26379_i | 2 H(+) + NADH(2-) + urate ⇌ 9H-xanthine + H2O + NAD(+) | intracellular | 1.17.1.4 | MetaCyc_GI8V_751_MONOMER or MetaCyc_GI8V_752_MONOMER or MetaCyc_GI8V_753_MONOMER | -
MNXR20330_i | H(+) + NADH(2-) + a trans-2-enoyl-[acyl-carrier protein] ⇌ a 2,3,4-saturated fatty acyl-[acp] + NAD(+) | intracellular | 1.3.1.9 | MetaCyc_GI8V_1098_MONOMER or MetaCyc_GI8V_3429_MONOMER | -
MNXR36837_i | CO(2) + a 3-oxoacyl-[acp] + holo-[acyl-carrier protein] ⇌ a 2,3,4-saturated fatty acyl-[acp] + a malonyl-[acp] | intracellular | 2.3.1.41 | - | -
MNXR20331_i | H(+) + a trans-2-enoyl-[acyl-carrier protein] + NADPH ⇌ NADP(+) + a 2,3,4-saturated fatty acyl-[acp] | intracellular | 1.3.1.10 | - | -
MNXR23892_i | H(+) + a 3-oxo-cis-vaccenoyl-[acp] + NADPH ⇌ a (R)-3-hydroxy-cis-vaccenoyl-[acp] + NADP(+) | intracellular | 1.1.1.100 | - | -
MNXR23893_i | a (R)-3-hydroxy-cis-vaccenoyl-[acp] ⇌ a cis-vaccen-2-enoyl-[acp] + H2O | intracellular | 4.2.1.59 | - | -
MNXR64031_i | H(+) + a cis,cis-delta13,25-3-oxo-C44:2-[acp] + NADPH ⇌ a cis,cis-delta13,25-3-hydroxyC44:2-[acp] + NADP(+) | intracellular | 1.1.1.100 | MetaCyc_GI8V_1594_MONOMER or MetaCyc_GI8V_2137_MONOMER | -
MNXR2293_i: Ferredoxin:NADP+ oxidoreductase | H(+) + 2 reduced ferredoxin + NADP(+) ⇌ 2 oxidized ferredoxin + NADPH | intracellular | 1.18.1.2 | MetaCyc_GI8V_1303_MONOMER or MetaCyc_GI8V_1519_MONOMER | -
MNXR61180_i: plastocyanin:ferredoxin oxidoreductase (light-dependent) | reduced ferredoxin + an oxidized plastocyanin ⇌ oxidized ferredoxin + hnu + a reduced plastocyanin | intracellular | 1.97.1.12 | - | -
MNXR26753_i | 2 plastoquinol-9 + dioxygen ⇌ 2 plastoquinone-9 + 2 H2O + 4 hnu | intracellular | 1.10.3.9 | - | -
MNXR22015_i | plastoquinol-9 + 9,9',15-tri-cis-zeta-carotene ⇌ plastoquinone-9 + 15,9'-di-cis-phytofluene | intracellular | 1.3.5.5 | MetaCyc_GI8V_1916_MONOMER | -
MNXR22014_i | plastoquinol-9 + 15,9'-di-cis-phytofluene ⇌ plastoquinone-9 + 15-cis-phytoene | intracellular | 1.3.5.5 | MetaCyc_GI8V_1916_MONOMER | -
MNXR21412_i | 2 plastoquinol-9 + 9,9',15-tri-cis-zeta-carotene ⇌ 2 plastoquinone-9 + 15-cis-phytoene | intracellular | 1.3.5.5 | MetaCyc_GI8V_1916_MONOMER | -
MNXR60778_i: Plastoquinol:oxidized-plastocyanin oxidoreductase | 2 H(+) + plastoquinol-9 + 2 an oxidized plastocyanin ⇌ 4 H(+) + plastoquinone-9 + 2 a reduced plastocyanin | intracellular | 1.10.9.1, 1.10.99.1 | - | -
MNXR62927_i | 2 trans,trans,cis-Geranylgeranyl diphosphate ⇌ 2 diphosphate(3-) + 15-cis-phytoene | intracellular | 2.5.1.32 | MetaCyc_GI8V_147_MONOMER or MetaCyc_GI8V_148_MONOMER or MetaCyc_GI8V_1915_MONOMER | -
MNXR20434_i | ATP + a glutamine synthase ⇌ diphosphate(3-) + adenylyl-glutamine synthase | intracellular | 2.7.7.42 | MetaCyc_GI8V_179_MONOMER | -
MNXR62670_i | 2 H(+) + 3-oxocholest-4-en-26-oate + CoA + ATP ⇌ diphosphate(3-) + AMP + 3-oxocholest-4-en-26-oyl-CoA | intracellular | 6.2.1.3 | MetaCyc_GI8V_717_MONOMER or MetaCyc_GI8V_719_MONOMER or MetaCyc_GI8V_1217_MONOMER or MetaCyc_GI8V_1263_MONOMER or MetaCyc_GI8V_1270_MONOMER or MetaCyc_GI8V_1495_MONOMER or MetaCyc_GI8V_2735_MONOMER or MetaCyc_GI8V_2828_MONOMER or MetaCyc_GI8V_286_MONOMER or MetaCyc_GI8V_1226_MONOMER or MetaCyc_GI8V_1316_MONOMER | -
MNXR62640_i | 2 H(+) + 2-Methyl-4-amino-5-hydroxymethylpyrimidine diphosphate + 2-(2-carboxy-4-methylthiazol-5-yl)ethyl phosphate ⇌ diphosphate(3-) + CO(2) + thiamine(1+) monophosphate(2-) | intracellular | 2.5.1.3 | MetaCyc_GI8V_481_MONOMER or MetaCyc_GI8V_2336_MONOMER | -
MNXR62231_i | 2-Hydroxymuconate semialdehyde + CO(2) ⇌ H(+) + H(+) + 2-hydroxy-5-carboxymuconate-6-semialdehyde | intracellular | - | - | -
MNXR62018_i | H(+) + malonyl-CoA ⇌ CO(2) + acetyl-CoA(4-) | intracellular | 4.1.1.9 | MetaCyc_GI8V_1753_MONOMER | -
MNXR63875_i | a biotinylated [BCCP dimer] + malonyl-CoA ⇌ a carboxylated-biotinylated [BCCP dimer] + acetyl-CoA(4-) | intracellular | 6.4.1.2 | MetaCyc_GI8V_1083_MONOMER or MetaCyc_GI8V_2477_MONOMER or MetaCyc_GI8V_2752_MONOMER | -
MNXR20834_i | CoA + 4-methyl-3-oxoadipyl-CoA ⇌ acetyl-CoA(4-) + methylsuccinyl-CoA | intracellular | 2.3.1.174 | MetaCyc_GI8V_2124_MONOMER | -
MNXR63213_i | CoA + 3-oxoadipyl-CoA(5-) ⇌ acetyl-CoA(4-) + succinyl-CoA | intracellular | 2.3.1.174 | MetaCyc_GI8V_2124_MONOMER | -
MNXR61879_i | H(+) + CoA + N(2)-(3-carboxylatopropionyl)-L-arginine(1-) ⇌ L-argininium(1+) + succinyl-CoA | intracellular | 2.3.1.109 | - | -
MNXR64187_i | ADP + phosphate + succinyl-CoA ⇌ CoA + succinate(2-) + ATP | intracellular | 6.2.1.5 | MetaCyc_GI8V_1694_MONOMER or MetaCyc_GI8V_1695_MONOMER | -
MNXR52112_i | succinate(2-) + a menaquinone ⇌ a menaquinol + fumarate(2-) | intracellular | 1.3.5.4 | MetaCyc_GI8V_2158_MONOMER | -
MNXR52452_i | a menaquinol + oxaloacetate ⇌ a menaquinone + (S)-malate | intracellular | 1.1.5.4 | - | -
MNXR63934_i | protoporphyrinogen(2-) + 3 a menaquinone ⇌ 3 a menaquinol + Protoporphyrin | intracellular | 1.3.5.3 | - | -
MNXR52443_i | orotate + a menaquinol ⇌ (S)-dihydroorotate + a menaquinone | intracellular | 1.3.5.2 | MetaCyc_GI8V_2241_MONOMER | -
MNXR63898_i | 2 H(+) + H2 + a menaquinone ⇌ 2 H(+) + a menaquinol | intracellular | 1.12.99.6 | MetaCyc_GI8V_375_MONOMER or MetaCyc_GI8V_376_MONOMER | -
MNXR63948_i | (S)-dihydroorotate + L-glutamine residue ⇌ an ubiquinol + orotate | intracellular | 1.3.5.2, 1.3.99.11 | MetaCyc_GI8V_2241_MONOMER | -
MNXR63900_i | L-glutamine residue + sn-glycerol 3-phosphate(2-) ⇌ an ubiquinol + glycerone phosphate | intracellular | 1.1.5.3 | - | -
MNXR62587_i | 5 H(+) + 2 H2O + 2 L-glutamine residue ⇌ 5 H(+) + 2 an ubiquinol + dioxygen | intracellular | 1.10.3.10, 1.10.3.11 | MetaCyc_GI8V_1703_MONOMER or MetaCyc_GI8V_1704_MONOMER | -
MNXR63906_i | 4 H(+) + 2 H2O + 2 L-glutamine residue ⇌ 4 H(+) + 2 an ubiquinol + dioxygen | intracellular | 1.10.3.- | MetaCyc_GI8V_1703_MONOMER or MetaCyc_GI8V_1704_MONOMER | -
MNXR22261_i | H(+) + 2-iminoacetate + hydrogen peroxide ⇌ glycine + dioxygen | intracellular | 1.4.3.19 | MetaCyc_GI8V_935_MONOMER | -
MNXR20389_i | glycine + a [glycine-cleavage complex H protein] N6-lipoyl-L-lysine ⇌ a [glycine-cleavage complex H protein] N6-aminomethyldihydrolipoyl-L-lysine + CO(2) | intracellular | 1.4.4.2 | MetaCyc_GI8V_78_MONOMER | -
MNXR20414_i | CO(2) + crotonoyl-CoA(4-) + a reduced electron-transfer flavoprotein ⇌ an oxidized electron-transfer flavoprotein + glutaryl-CoA(5-) | intracellular | 1.3.8.6 | MetaCyc_GI8V_1071_MONOMER | -
MNXR20413_i | an oxidized electron-transfer flavoprotein + glutaryl-CoA(5-) ⇌ a reduced electron-transfer flavoprotein + trans-glutaconyl-CoA | intracellular | 1.3.8.- | MetaCyc_GI8V_1071_MONOMER | -
MNXR20180_i | crotonoyl-CoA(4-) + a reduced electron-transfer flavoprotein ⇌ an oxidized electron-transfer flavoprotein + butanoyl-CoA | intracellular | 1.3.8.1 | - | -
MNXR36760_i | an oxidized electron-transfer flavoprotein + 2-methylbutanoyl-CoA ⇌ a reduced electron-transfer flavoprotein + 2-methylbut-2-enoyl-CoA | intracellular | 1.3.8.5 | - | -
MNXR64201_i | H2O + 2-methylbut-2-enoyl-CoA ⇌ 2-methyl-3-hydroxybutyryl-CoA | intracellular | 4.2.1.17 | MetaCyc_GI8V_467_MONOMER or MetaCyc_GI8V_1216_MONOMER or MetaCyc_GI8V_1518_MONOMER or MetaCyc_GI8V_1583_MONOMER or MetaCyc_GI8V_1788_MONOMER or MetaCyc_GI8V_2955_MONOMER or MetaCyc_GI8V_3134_MONOMER or MetaCyc_GI8V_3742_MONOMER | -
MNXR61443_i | H(+) + NADH(2-) + 2-methylacetoacetyl-CoA(4-) ⇌ 2-methyl-3-hydroxybutyryl-CoA + NAD(+) | intracellular | 1.1.1.178 | MetaCyc_GI8V_2957_MONOMER | -
MNXR2968_i: L-Histidinol:NAD+ oxidoreductase | 3 H(+) + 2 NADH(2-) + L-histidine zwitterion ⇌ L-histidinol(1+) + H2O + 2 NAD(+) | intracellular | 1.1.1.23 | MetaCyc_GI8V_3073_MONOMER | -
MNXR62107_i | H2O + NAD(+) + a primary alcohol ⇌ H(+) + NADH(2-) + alkyl hydroperoxide | intracellular | 1.8.1.- | MetaCyc_GI8V_180_MONOMER | -
MNXR61450_i | [protein]-disulfide + H2O + a primary alcohol ⇌ alkyl hydroperoxide + 2 peptidyl-cysteine | intracellular | 1.11.1.15 | MetaCyc_GI8V_2184_MONOMER or MetaCyc_GI8V_2675_MONOMER or MetaCyc_GI8V_3347_MONOMER | -
MNXR63926_i | thioredoxin + alkyl hydroperoxide ⇌ thioredoxin disulfide + H2O + a primary alcohol | intracellular | 1.11.1.15 | MetaCyc_GI8V_2184_MONOMER or MetaCyc_GI8V_2675_MONOMER or MetaCyc_GI8V_3347_MONOMER | -
MNXR59196_i: Glycerophosphodiester glycerophosphohydrolase | H2O + glycerol 1-phosphodiester ⇌ H(+) + sn-glycerol 3-phosphate(2-) + a primary alcohol | intracellular | 3.1.4.46 | MetaCyc_GI8V_643_MONOMER | -
MNXR63856_i | sn-glycerol 1-phosphate(2-) + a diacylglycerol prolipoprotein ⇌ a prolipoprotein + sn-glycerol 3-phosphate(2-) | intracellular | - | MetaCyc_GI8V_529_MONOMER or MetaCyc_GI8V_2660_MONOMER | -
MNXR61799_i | a prolipoprotein + H2O ⇌ a cleaved lipoprotein signal peptide + lipoprotein | intracellular | 3.4.23.36 | MetaCyc_GI8V_1256_MONOMER | -
MNXR55516_i | Ubiquinone-8 + sn-glycerol 3-phosphate(2-) ⇌ ubiquinol-8 + glycerone phosphate | intracellular | 1.1.5.3, 1.1.99.5 | MetaCyc_GI8V_2760_MONOMER or MetaCyc_GI8V_2949_MONOMER | -
MNXR49865_i | glycerone phosphate + an electron-transfer-related quinol ⇌ an electron-transfer-related quinone + sn-glycerol 3-phosphate(2-) | intracellular | 1.1.5.3 | MetaCyc_GI8V_2760_MONOMER or MetaCyc_GI8V_2949_MONOMER | -
MNXR49357_i | an electron-transfer-related quinone + hydrogen sulfide ⇌ intracellular S0 + an electron-transfer-related quinol | intracellular | 1.8.5.4 | MetaCyc_GI8V_1458_MONOMER | -
MNXR49242_i | orotate + an electron-transfer-related quinol ⇌ (S)-dihydroorotate + an electron-transfer-related quinone | intracellular | 1.3.5.2 | MetaCyc_GI8V_2241_MONOMER | -
MNXR49244_i | pyruvate + an electron-transfer-related quinol ⇌ an electron-transfer-related quinone + (R)-lactate | intracellular | 1.1.5.- | - | -
MNXR61920_i | 2 H(+) + 2 a reduced c-type cytochrome + pyruvate ⇌ 2 ferricytochrome c + (R)-lactate | intracellular | 1.1.2.4 | MetaCyc_GI8V_1529_MONOMER | -
MNXR61915_i | 2 H2O + 2 ferricytochrome c ⇌ 2 a reduced c-type cytochrome + hydrogen peroxide | intracellular | 1.11.1.5 | MetaCyc_GI8V_3219_MONOMER | -
MNXR61914_i | 2 H2O + 4 ferricytochrome c ⇌ 4 a reduced c-type cytochrome + dioxygen | intracellular | 1.9.3.1 | MetaCyc_GI8V_2323_MONOMER or MetaCyc_GI8V_2324_MONOMER or MetaCyc_GI8V_2451_MONOMER or MetaCyc_GI8V_2454_MONOMER or MetaCyc_GI8V_2455_MONOMER or MetaCyc_GI8V_2673_MONOMER or MetaCyc_GI8V_2674_MONOMER | -
MNXR64192_i | H2O + 2 ferricytochrome c + HSO(3)(-) ⇌ 2 a reduced c-type cytochrome + sulfate | intracellular | 1.8.2.1 | MetaCyc_GI8V_2258_MONOMER or MetaCyc_GI8V_2259_MONOMER or MetaCyc_GI8V_3441_MONOMER or MetaCyc_GI8V_3443_MONOMER or MetaCyc_GI8V_3444_MONOMER | -
MNXR1156_i: Choline sulfate sulfohydrolase | H(+) + sulfate + choline ⇌ choline sulfate + H2O | intracellular | 3.1.6.6 | MetaCyc_GI8V_894_MONOMER | -
MNXR63351_i | 2 H(+) + H2O + dioxygen + 4-Imidazolone-5-propanoate ⇌ NH4(+) + formate + 4-oxoglutaramate | intracellular | - | - | -
MNXR2552_i: glycinamide ribonucleotide transformylase | H(+) + N(2)-formyl-N(1)-(5-phospho-D-ribosyl)glycinamide(2-) + ADP + phosphate ⇌ ATP + formate + N(1)-(5-phospho-D-ribosyl)glycinamide(1-) | intracellular | 2.1.2.- | MetaCyc_GI8V_1680_MONOMER | -
MNXR2834_i: GTP 7,8-8,9-dihydrolase | H2O + GTP ⇌ H(+) + formate + 7,8-dihydroneopterin 3'-triphosphate(4-) | intracellular | 3.5.4.16 | MetaCyc_GI8V_3037_MONOMER | -
MNXR7342_i: Formyl-L-methionyl peptide amidohydrolase | H2O + formyl-L-methionyl peptide ⇌ H(+) + formate + methionyl peptide | intracellular | 3.5.1.88 | MetaCyc_GI8V_474_MONOMER or MetaCyc_GI8V_513_MONOMER | -
MNXR22864_i | H2O + formyl-isoglutamine ⇌ formate + L-isoglutamine | intracellular | - | - | -
MNXR57340_i: formate:acceptor oxidoreductase | H(+) + formate + an oxidized electron acceptor ⇌ CO(2) + AH2 | intracellular | 1.1.99.33 | MetaCyc_GI8V_1087_MONOMER or MetaCyc_GI8V_1088_MONOMER or MetaCyc_GI8V_1090_MONOMER | -
MNXR64016_i | a cis,cis-delta13,31-C50:2-[acp] + a malonyl-[acp] ⇌ a cis,cis-delta15,33-3-oxo-C52:2-[acp] + CO(2) + holo-[acyl-carrier protein] | intracellular | 2.3.1.179 | MetaCyc_GI8V_1596_MONOMER | -
MNXR64070_i | a cis,cis-delta11,23-3-oxo-C42:2-[acp] + CO(2) + holo-[acyl-carrier protein] ⇌ a cis,cis-delta9,21-C40:2-[acp] + a malonyl-[acp] | intracellular | 2.3.1.179 | MetaCyc_GI8V_1596_MONOMER | -
MNXR64081_i | a cis,cis-delta3,21-C40:2-[acp] + a malonyl-[acp] ⇌ a cis,cis-delta5,23-3-oxo-C42:2-[acp] + CO(2) + holo-[acyl-carrier protein] | intracellular | 2.3.1.179 | MetaCyc_GI8V_1596_MONOMER | -
MNXR64090_i | a cis,cis-delta15,33-C52:2-[acp] + a malonyl-[acp] ⇌ a cis,cis-delta17,35-3-oxo-C54:2-[acp] + CO(2) + holo-[acyl-carrier protein] | intracellular | 2.3.1.179 | MetaCyc_GI8V_1596_MONOMER | -
MNXR64030_i | a cis,cis-delta3,15-C34:2-[acp] + a malonyl-[acp] ⇌ a cis,cis-delta5,17-3-oxo-C36:2-[acp] + CO(2) + holo-[acyl-carrier protein] | intracellular | 2.3.1.179 | MetaCyc_GI8V_1596_MONOMER | -
MNXR37931_i | a cis-Δ3-decenoyl-[acp] + a malonyl-[acp] ⇌ a 3-oxo-cis-Δ5-dodecenoyl-[acp] + CO(2) + holo-[acyl-carrier protein] | intracellular | - | - | -
MNXR24130_i | H(+) + a 3-oxo-cis-Δ5-dodecenoyl-[acp] + NADPH ⇌ a 3R-hydroxy cis Δ5-dodecenoyl-[acp] + NADP(+) | intracellular | 1.1.1.100 | MetaCyc_GI8V_1594_MONOMER or MetaCyc_GI8V_2137_MONOMER | -
MNXR24131_i | a trans-Δ3-cis-Δ5-dodecenoyl-[acp] + H2O ⇌ a 3R-hydroxy cis Δ5-dodecenoyl-[acp] | intracellular | 4.2.1.59 | - | -
MNXR64012_i | H(+) + a cis-delta19-3-oxo-C38:1-[acp] + NADPH ⇌ a cis-delta19-3-hydroxyC38:1-[acp] + NADP(+) | intracellular | 1.1.1.100 | - | -
MNXR64043_i | H(+) + a cis-delta21-3-oxo-C40:1-[acp] + NADPH ⇌ a cis-delta21-3-hydroxyC40:1-[acp] + NADP(+) | intracellular | 1.1.1.100 | - | -
MNXR24132_i | H(+) + a trans-Δ3-cis-Δ5-dodecenoyl-[acp] + NADPH ⇌ a cis-Δ5-dodecenoyl-[acp] + NADP(+) | intracellular | 1.3.1.10 | - | -
MNXR37315_i | a 3-oxo-cis-Δ7-tetradecenoyl-[acp] + CO(2) + holo-[acyl-carrier protein] ⇌ a cis-Δ5-dodecenoyl-[acp] + a malonyl-[acp] | intracellular | 2.3.1.41 | - | -
MNXR64046_i | a cis,cis-delta11,23-C42:2-[acp] + a malonyl-[acp] ⇌ a cis,cis-delta13,25-3-oxo-C44:2-[acp] + CO(2) + holo-[acyl-carrier protein] | intracellular | 2.3.1.179 | MetaCyc_GI8V_1596_MONOMER | -
MNXR64060_i | a cis,cis-delta13,25-C44:2-[acp] + a malonyl-[acp] ⇌ a cis,cis-delta15,27-3-oxo-C46:2-[acp] + CO(2) + holo-[acyl-carrier protein] | intracellular | 2.3.1.179 | MetaCyc_GI8V_1596_MONOMER | -
MNXR64065_i | H(+) + a cis,cis-delta15,27-3-oxo-C46:2-[acp] + NADPH ⇌ a cis,cis-delta15,27-3-hydroxyC46:2-[acp] + NADP(+) | intracellular | 1.1.1.100 | MetaCyc_GI8V_1594_MONOMER or MetaCyc_GI8V_2137_MONOMER | -
MNXR23882_i | H(+) + NADPH + a 3-oxo-palmitoyl-[acp] ⇌ an (R)-3-hydroxypalmitoyl-[acp] + NADP(+) | intracellular | 1.1.1.100 | - | -
MNXR20008_i | H2O + a trans hexadecenoyl-[acp] ⇌ an (R)-3-hydroxypalmitoyl-[acp] | intracellular | 4.2.1.59 | - | -
MNXR64021_i | H(+) + a cis-delta11-3-oxo-C30:1-[acp] + NADPH ⇌ a cis-delta11-3-hydroxyC30:1-[acp] + NADP(+) | intracellular | 1.1.1.100 | - | -
MNXR64035_i | H(+) + a cis-delta9-3-oxo-C28:1-[acp] + NADPH ⇌ a cis-delta9-3-hydroxyC28:1-[acp] + NADP(+) | intracellular | 1.1.1.100 | - | -
MNXR21506_i | H(+) + a 3-oxo-glutaryl-[acp] methyl ester + NADPH ⇌ a 3R-hydroxyglutaryl-[acp] methyl ester + NADP(+) | intracellular | 1.1.1.100 | - | -
MNXR21507_i | a 3R-hydroxyglutaryl-[acp] methyl ester ⇌ an enoylglutaryl-[acp] methyl ester + H2O | intracellular | 4.2.1.59 | - | -
MNXR23888_i | H(+) + a 3-oxo-petroslinoyl-[acp] + NADPH ⇌ a (R)-3-hydroxypetroselinoyl-[acp] + NADP(+) | intracellular | 1.1.1.100 | - | -
MNXR63284_i | H(+) + NADPH + acetoacetyl-CoA ⇌ (R)-3-hydroxybutanoyl-CoA(4-) + NADP(+) | intracellular | 1.1.1.36 | MetaCyc_GI8V_3135_MONOMER | -
MNXR63991_i | CoA + a poly-β-hydroxybutyrate ⇌ (R)-3-hydroxybutanoyl-CoA(4-) + a poly-β-hydroxybutyrate | intracellular | 2.3.1.- | MetaCyc_GI8V_2549_MONOMER | -
MNXR64039_i | H(+) + a cis-delta13-3-oxo-C32:1-[acp] + NADPH ⇌ a cis-delta13-3-hydroxyC32:1-[acp] + NADP(+) | intracellular | 1.1.1.100 | - | -
MNXR64051_i | H(+) + a cis-delta15-3-oxo-C34:1-[acp] + NADPH ⇌ a cis-delta15-3-hydroxyC34:1-[acp] + NADP(+) | intracellular | 1.1.1.100 | - | -
MNXR64059_i | H(+) + a cis,cis-delta19,37-3-oxo-C56:2-[acp] + NADPH ⇌ a cis,cis-delta19,37-3-hydroxy-C56:2-[acp] + NADP(+) | intracellular | 1.1.1.100 | MetaCyc_GI8V_1594_MONOMER or MetaCyc_GI8V_2137_MONOMER | -
MNXR62894_i | H(+) + 3-oxo-fatty acyl-CoA(4-) + NADPH ⇌ NADP(+) + a (3R)-3-hydroxyacyl-CoA | intracellular | 1.1.1.36 | MetaCyc_GI8V_3135_MONOMER | -
MNXR22956_i | a cis-2-enoyl-CoA + H2O ⇌ a (3R)-3-hydroxyacyl-CoA | intracellular | 4.2.1.17 | MetaCyc_GI8V_467_MONOMER or MetaCyc_GI8V_1216_MONOMER or MetaCyc_GI8V_1518_MONOMER or MetaCyc_GI8V_1583_MONOMER or MetaCyc_GI8V_1788_MONOMER or MetaCyc_GI8V_2955_MONOMER or MetaCyc_GI8V_3134_MONOMER or MetaCyc_GI8V_3742_MONOMER | -
RXN-14023 | glycolaldehyde + H(+) + NADPH ⇌ ethylene glycol + NADP(+) | intracellular | - | MetaCyc_GI8V_3751_MONOMER or MetaCyc_GI8V_226_MONOMER or MetaCyc_GI8V_1314_MONOMER or MetaCyc_GI8V_1817_MONOMER or MetaCyc_GI8V_2245_MONOMER or MetaCyc_GI8V_2765_MONOMER or MetaCyc_GI8V_2766_MONOMER | -
MNXR35716_i: NADPH2:quinone oxidoreductase | a quinone + NADPH ⇌ NADP(+) + semiquinone | intracellular | 1.6.5.5 | MetaCyc_GI8V_2844_MONOMER | -
MNXR64052_i | H(+) + a cis-delta7-3-oxo-C26:1-[acp] + NADPH ⇌ a cis-delta7-3-hydroxyC26:1-[acp] + NADP(+) | intracellular | 1.1.1.100 | - | -
MNXR62624_i | H(+) + β-ketovaleryl-CoA + NADPH ⇌ (R)-3-hydroxyvaleryl-CoA + NADP(+) | intracellular | 1.1.1.36 | - | -
MNXR60400_i: NADPH:quinone oxidoreductase | H(+) + a quinone + NADPH ⇌ a quinol + NADP(+) | intracellular | 1.6.5.10, 1.6.5.2 | MetaCyc_GI8V_2844_MONOMER | -
MNXR62516_i | H(+) + H(+) + apo-4'-lycopenoate + NADPH ⇌ apo-4'-lycopenal + H2O + NADP(+) | intracellular | 1.2.1.- | MetaCyc_GI8V_3751_MONOMER or MetaCyc_GI8V_226_MONOMER or MetaCyc_GI8V_1314_MONOMER or MetaCyc_GI8V_1817_MONOMER or MetaCyc_GI8V_2245_MONOMER or MetaCyc_GI8V_2765_MONOMER or MetaCyc_GI8V_2766_MONOMER | -
MNXR37828_i | 3 H(+) + NADP(+) + divinyl protochlorophyllide a ⇌ NADPH + 131-oxo-magnesium-protoporphyrin IX 13-monomethyl ester | intracellular | 1.14.13.- | MetaCyc_GI8V_2573_MONOMER | -
RXN-14014 | (4S)-4-hydroxy-2,3,4,5-tetrahydro-(2S)-dipicolinate + NADPH + H(+) ⇌ (S)-2,3,4,5-tetrahydrodipicolinate(2-) + NADP(+) + H2O | intracellular | - | MetaCyc_GI8V_846_MONOMER | -
MNXR23868_i | H(+) + NADPH + a 3-oxo-octanoyl-[acp] ⇌ a (R)-3-hydroxyoctanoyl-[acp] + NADP(+) | intracellular | 1.1.1.100 | - | -
MNXR20007_i | H2O + a trans oct-2-enoyl-[acp] ⇌ a (R)-3-hydroxyoctanoyl-[acp] | intracellular | 4.2.1.59 | - | -
MNXR64037_i | H(+) + a cis,cis-delta9,21-3-oxo-C40:2-[acp] + NADPH ⇌ a cis,cis-delta9,21-3-hydroxyC40:2-[acp] + NADP(+) | intracellular | 1.1.1.100 | MetaCyc_GI8V_1594_MONOMER or MetaCyc_GI8V_2137_MONOMER | -
MNXR64196_i | H2O + (S)-2,3,4,5-tetrahydrodipicolinate(2-) + succinyl-CoA ⇌ CoA + L-2-succinylamino-6-oxoheptanedioate(3-) | intracellular | 2.3.1.117 | MetaCyc_GI8V_1599_MONOMER | -
MNXR64087_i | a cis,cis-delta17,29-C48:2-[acp] + a malonyl-[acp] ⇌ a cis,cis-delta19,31-3-oxo-C50:2-[acp] + CO(2) + holo-[acyl-carrier protein] | intracellular | 2.3.1.179 | MetaCyc_GI8V_1596_MONOMER | -
MNXR64055_i | a cis,cis-delta17,35-C54:2-[acp] + a malonyl-[acp] ⇌ a cis,cis-delta19,37-3-oxo-C56:2-[acp] + CO(2) + holo-[acyl-carrier protein] | intracellular | 2.3.1.179 | MetaCyc_GI8V_1596_MONOMER | -
MNXR64023_i | a cis,cis-delta7,19-C38:2-[acp] + a malonyl-[acp] ⇌ a cis,cis-delta9,21-3-oxo-C40:2-[acp] + CO(2) + holo-[acyl-carrier protein] | intracellular | 2.3.1.179 | MetaCyc_GI8V_1596_MONOMER | -
MNXR36778_i | a 3-oxo-cis-vaccenoyl-[acp] + CO(2) + holo-[acyl-carrier protein] ⇌ a palmitoleoyl-[acp] + a malonyl-[acp] | intracellular | 2.3.1.179 | MetaCyc_GI8V_1596_MONOMER | -
MNXR57132_i | H(+) + CO(2) + reduced ferredoxin ⇌ oxidized ferredoxin + H2O + carbon monoxide | intracellular | 1.2.7.4 | - | -
MNXR61853_i | CoA + a [methyl-Co(III) corrinoid Fe-S protein] + carbon monoxide ⇌ acetyl-CoA(4-) + a [Co(I) corrinoid Fe-S protein] | intracellular | 2.3.1.169 | - | -
MNXR20546_i | 5-methyltetrahydrofolate(2-) + a [Co(I) corrinoid Fe-S protein] ⇌ (6S)-5,6,7,8-tetrahydrofolate + a [methyl-Co(III) corrinoid Fe-S protein] | intracellular | 2.1.1.258 | - | -
MNXR62026_i | (6S)-5,6,7,8-tetrahydrofolate + N-formylmethionyl-tRNA(fMet) ⇌ 10-formyltetrahydrofolate(2-) + L-methionyl-tRNA(fMet) | intracellular | 2.1.2.9 | MetaCyc_GI8V_514_MONOMER | -
MNXR18591_i: R09093 | (6R)-5,10-methylenetetrahydrofolate + H2O ⇌ formaldehyde + (6S)-5,6,7,8-tetrahydrofolate | intracellular | - | - | -
MNXR4427_i: methanol:hydrogen-peroxide oxidoreductase | 2 H2O + formaldehyde ⇌ methanol + hydrogen peroxide | intracellular | 1.11.1.21, 1.11.1.6, 1.11.1.7 | ACMV_07490 or ACMV_20920 | -
MNXR62209_i | H2O + methyl (-)-jasmonate ⇌ H(+) + methanol + jasmonate | intracellular | 3.1.1.1 | MetaCyc_GI8V_2_MONOMER | -
MNXR21002_i | H(+) + methanol + indole-3-acetate ⇌ methyl indole-3-acetate + H2O | intracellular | 3.1.1.1 | MetaCyc_GI8V_2_MONOMER | -
MNXR24752_i | H(+) + methanol + salicylate ⇌ methyl salicylate + H2O | intracellular | 3.1.1.1 | MetaCyc_GI8V_2_MONOMER | -